Organism: Escherichia coli HS
Category: Metabolic
Propagated by homology from PW002103

Summary:
L-arabinose enters E. coli unphosphorylated via a low-affinity proton-driven transporter (AraE) or a high-affinity ATP-driven system (AraFGH). Following entry, it is converted to L-ribulose-5-phosphate by an isomerase and kinase. L-ribulose-5-phosphate is then converted by an epimerase to the pentose phosphate pathway intermediate, D-xylulose-5-phosphate. D-xylulose-5-phosphate then enters metabolism pathways to become precursor metabolites, reducing power and metabolic energy.

Pathway: L-Arabinose Degradation I (PW355196)